One subsystem of Gut microbiome atlas model msp_0956, a genome-scale metabolic model of Fusobacterium sp. clos 1 1 (metagenomic species pangenome msp_0956): 13 reactions.
The model file names no subsystems; reactions are grouped by the subsystem or pathway that their identifiers have in BiGG, VMH, KEGG or MetaCyc, so a group may be only a fragment of its pathway.

reaction | equation | compartment | EC | gene rule | PMID
ATP:NAD+ 2'-phosphotransferase | ATP + NAD -> NADP + ADP | cytosol | 2.7.1.23 | - | -
NADPH:NAD+ oxidoreductase (B-specific) | NAD + NADPH <-> NADH + NADP | cytosol | 1.6.1.1, 1.6.1.2 | - | -
ATP:nicotinamide-nucleotide adenylyltransferase | ATP + Nicotinamide ribonucleotide <-> NAD + PPi | cytosol | 2.7.7.1, 2.7.7.18 | - | -
L-aspartate oxidase | O2 + L-Aspartate -> H2O2 + H+ + Iminoaspartate | cytosol | 1.4.3.16 | - | -
nicotinate:NADP+ 6-oxidoreductase (hydroxylating) | NADPH + H+ + 6-Hydroxynicotinate -> H2O + NADP + Niacin | cytosol | 1.17.1.5 | - | -
Nicotinate D-ribonucleotide:pyrophosphate phosphoribosyltransferase | PPi + Nicotinate ribonucleotide <-> H+ + PRPP + Niacin | cytosol | 2.4.2.11 | - | -
Nicotinate D-ribonucleoside:orthophosphate ribosyltransferase | Phosphate + Nicotinate D-ribonucleoside <-> Niacin + Ribose 1-phosphate | cytosol | 2.4.2.1 | - | -
N-Ribosylnicotinamide:orthophosphate ribosyltransferase | Phosphate + N-Ribosylnicotinamide <-> Nicotinamide + Ribose 1-phosphate | cytosol | 2.4.2.1 | - | -
Nicotinamide amidohydrolase | H2O + Nicotinamide -> NH3 + Niacin | cytosol | 3.5.1.19 | - | -
Nicotinamide-D-ribonucleotide amidohydrolase | H2O + Nicotinamide ribonucleotide -> NH3 + Nicotinate ribonucleotide | cytosol | 3.5.1.42 | - | -
ATP:nicotinamide-nucleotide adenylyltransferase | ATP + Nicotinate ribonucleotide <-> PPi + Deamido-NAD | cytosol | 2.7.7.1, 2.7.7.18 | - | -
Deamino-NAD+:ammonia ligase (AMP-forming) | ATP + NH3 + Deamido-NAD -> NAD + PPi + AMP | cytosol | 6.3.1.5 | - | -
Deamido-NAD+:L-glutamine amido-ligase (AMP-forming) | H2O + ATP + L-Glutamine + Deamido-NAD -> NAD + PPi + AMP + L-Glutamate | cytosol | 6.3.5.1 | - | -

Subsystem: Nicotinate and nicotinamide metabolism